GCA_001077535.2 (dienerlab/2026_strain_course): UDP-N-acetyl-alpha-D-mannosaminouronate biosynthesis
Organism: an organism or community that the file does not name
3 reactions and 1 gene.

reaction | equation | compartment | EC | gene rule | PMID
rxn00292_c0: UDP-N-acetyl-D-glucosamine 2-epimerase | H2O + UDP-N-acetylglucosamine → UDP + N-Acetyl-D-mannosamine | cytosol | 5.1.3.14 | CP011968_1_1002 | -
rxn00297_c0: UDP-N-acetyl-D-glucosamine 2-epimerase | UDP-N-acetylglucosamine ⇌ UDP-N-acetyl-D-mannosamine | cytosol | 5.1.3.14 | CP011968_1_1002 | -
rxn01953_c0: N-acetyl-D-mannosamine N-acetylmannosaminohydrolase | H2O + UDP-N-acetyl-D-mannosamine → UDP + N-Acetyl-D-mannosamine | cytosol | 5.1.3.14 | CP011968_1_1002 | -